One subsystem of JX_bin_31_pep (JianfengLiu1/Biohydrogen_GEMs_iMeta), a genome-scale metabolic model of an organism or community that the file does not name: 4 reactions and 7 genes.
The model file names no subsystems; reactions are grouped by the subsystem or pathway that their identifiers have in BiGG, VMH, KEGG or MetaCyc, so a group may be only a fragment of its pathway.

reaction | equation | compartment | EC | gene rule | PMID
Alanyl aminopeptidase (cys-gly) | Cys Gly + H2O → L-Cysteine + Glycine | cytosol | 3.4.11.1, 3.4.11.2, 3.4.11.23, 3.4.13.-, 3.4.13.18 | JX_bin_31_GM000536 or JX_bin_31_GM001202 or JX_bin_31_GM001285 | -
Cysteine Desulfhydrase | L-Cysteine + H2O → Hydrogen sulfide + Ammonium + Pyruvate | cytosol | 4.4.1.1, 4.4.1.28, 4.4.1.8 | JX_bin_31_GM001305 | -
Cysteine synthase | O-Acetyl-L-serine + Hydrogen sulfide → Acetate + L-Cysteine + H+ | cytosol | 2.5.1.47, 2.5.1.65 | JX_bin_31_GM000593 or JX_bin_31_GM000602 or JX_bin_31_GM000978 | -
Serine O-acetyltransferase | Acetyl-CoA + L-Serine ⇌ O-Acetyl-L-serine + CoA | cytosol | 2.3.1.30 | - | -

Genes: JX_bin_31_GM000536, JX_bin_31_GM001202, JX_bin_31_GM001285, JX_bin_31_GM001305, JX_bin_31_GM000593, JX_bin_31_GM000602, JX_bin_31_GM000978

Subsystem: Cysteine Metabolism